Path2Models BMID000000141962: Bisphenol degradation
Organism: Rothia mucilaginosa (strain DY-18)
4 reactions and 1 gene.
The model assigns no subsystems; reactions are grouped by the KEGG pathway of their KEGG reaction, so a group may be only a fragment of its pathway. Arrows are two-way because the pipeline did not curate directions.

reaction | equation | compartment | EC | gene rule | PMID
R06883 | H2O + 1,2-bis(4-hydroxyphenyl)propan-2-ol + NAD(+) <=> H(+) + NADH(2-) + bisphenol A + dioxygen | intracellular | 1.14.-.- | RMDY18_19040 | -
R06888 | H2O + 2,3-Bis(4-hydroxyphenyl)-1,2-propanediol + NAD(+) <=> H(+) + NADH(2-) + 2,2-bis(4-hydroxyphenyl)-1-propanol + dioxygen | intracellular | 1.14.-.- | RMDY18_19040 | -
R09102 | Bis(4-hydroxyphenyl)methane <=> Bis(4-hydroxyphenyl)methanol | intracellular | 1.14.-.- | RMDY18_19040 | -
R09104 | 4,4'-Dihydroxybenzophenone <=> 4-Hydroxyphenyl-4-hydroxybenzoate | intracellular | 1.14.-.- | RMDY18_19040 | -